(S)-propane-1,2-diol degradation in an organism or community that the file does not name
Subsystem of SRR22360825_bin.2 (ParkinsonLab/Chicken_microbiome), a genome-scale metabolic model of an organism or community that the file does not name. It holds 18 reactions and 2 genes.

1. Ethanol:NAD+ oxidoreductase (rxn00543_c0), EC 1.1.1.1
   NAD + Ethanol <-> H+ + NADH + Acetaldehyde  (cytosol)
   Genes: k141_117097_522_1652

2. Glycerol:NAD+ oxidoreductase (rxn00763_c0), EC 1.1.1.1
   NAD + Glycerol <-> H+ + NADH + D-Glyceraldehyde  (cytosol)
   Genes: k141_117097_522_1652

3. Retinol:NAD+ oxidoreductase (rxn01530_c0), EC 1.1.1.1
   NAD + Retinol <-> H+ + NADH + Retinal  (cytosol)
   Genes: k141_117097_522_1652

4. Propane-1,3-diol:NAD+ 1-oxidoreductase (rxn01710_c0), EC 1.1.1.202
   H+ + NADH + Propanal <-> NAD + Optal  (cytosol)
   Genes: k141_117097_522_1652

5. Phenylethylalcohol:NAD+ oxidoreductase (rxn01902_c0), EC 1.1.1.1
   NAD + 2-phenylethanol <-> H+ + NADH + alpha-Tolualdehyde  (cytosol)
   Genes: k141_117097_522_1652

6. ATP:branched-chain-fatty-acid 1-phosphotransferase (rxn02812_c0), EC 2.7.2.7, 2.7.2.1, 2.7.2.15, 2.7.2.14
   ATP + H+ + Isobutyrate <-> ADP + 2-Methylpropionyl phosphate  (cytosol)
   Genes: k141_48893_214_1407

7. 4-Hydroxyphenylethanol:NAD+ oxidoreductase (rxn02996_c0), EC 1.1.1.1
   NAD + Tyrosol <-> H+ + NADH + 4-Hydroxyphenylacetaldehyde  (cytosol)
   Genes: k141_117097_522_1652

8. rxn03282 (rxn03282_c0), EC 1.1.1.1
   NAD + 5beta-Cholestane-3alpha,7alpha,26-triol <-> H+ + NADH + 3alpha,7alpha-Dihydroxy-5beta-cholestan-26-al  (cytosol)
   Genes: k141_117097_522_1652

9. 3,4-Dihydroxyphenylethyleneglycol:NAD+ oxidoreductase (rxn03333_c0), EC 1.1.1.1
   NAD + 3,4-Dihydroxyphenylethyleneglycol <-> H+ + NADH + 3,4-Dihydroxymandelaldehyde  (cytosol)
   Genes: k141_117097_522_1652

10. 3-Methylbutanol:NAD(P) oxidoreductase (rxn03955_c0), EC 1.1.1.1
   NAD + Isoamyl alcohol <-> H+ + NADH + 3-Methylbutanal  (cytosol)
   Genes: k141_117097_522_1652

11. 1-hydroxymethylnaphthalene:NAD+ oxidoreductase (rxn04726_c0), EC 1.1.1.1
   NAD + 1-Naphthalenemethanol <-> H+ + NADH + 1-Naphthaldehyde  (cytosol)
   Genes: k141_117097_522_1652

12. (2-naphthyl)methanol:NAD+ oxidoreductase (rxn04736_c0), EC 1.1.1.1
   NAD + (2-Naphthyl)methanol <-> H+ + NADH + 2-Naphthaldehyde  (cytosol)
   Genes: k141_117097_522_1652

13. Trichloroethanol:NAD+ oxidoreductase (rxn04908_c0), EC 1.1.1.1
   H+ + NADH + Chloral hydrate -> H2O + NAD + Trichloroethanol  (cytosol)
   Genes: k141_117097_522_1652

14. alcophosphamide:NAD+ oxidoreductase (rxn11809_c0), EC 1.1.1.1
   H+ + NADH + Aldophosphamide <-> NAD + Alcophosphamide  (cytosol)
   Genes: k141_117097_522_1652

15. 2-phenyl-1,3-propanediol monocarbamate:NAD+ oxidoreductase (rxn11834_c0), EC 1.1.1.1
   NAD + 2-Phenyl-1,3-propanediol monocarbamate <-> H+ + NADH + 3-Carbamoyl-2-phenylpropionaldehyde  (cytosol)
   Genes: k141_117097_522_1652

16. 4-hydroxy-5-phenyltetrahydro-1,3-oxazin-2-one:NAD+ oxidoreductase (rxn11838_c0), EC 1.1.1.1
   NAD + 4-Hydroxy-5-phenyltetrahydro-1,3-oxazin-2-one <-> H+ + NADH + 5-Phenyl-1,3-oxazinane-2,4-dione  (cytosol)
   Genes: k141_117097_522_1652

17. trans-3-Chloro-2-propene-1-ol:NAD+ oxidoreductase (rxn14054_c0), EC 1.1.1.1
   NAD + trans-3-Chloro-2-propene-1-ol <-> H+ + NADH + 3-Chloroallyl aldehyde  (cytosol)
   Genes: k141_117097_522_1652

18. cis-3-Chloro-2-propene-1-ol:NAD+ oxidoreductase (rxn14089_c0), EC 1.1.1.1
   NAD + cis-3-Chloro-2-propene-1-ol <-> H+ + NADH + cis-3-Chloroallyl aldehyde  (cytosol)
   Genes: k141_117097_522_1652